One subsystem of Path2Models BMID000000140860, a genome-scale metabolic model of Myxococcus xanthus (strain DK 1622): 4 reactions and 2 genes.
The model assigns no subsystems; reactions are grouped by the KEGG pathway of their KEGG reaction, so a group may be only a fragment of its pathway. Arrows are two-way because the pipeline did not curate directions.

1. protein N6-(octanoyl)lysine:sulfur sulfurtransferase, EC 2.8.1.8
   2 5'-deoxyadenosine + 2 L-methionine zwitterion + a [lipoyl-carrier protein] N6-lipoyl-L-lysine <-> 2 S-adenosyl-L-methionine + Protein N6-(octanoyl)lysine + 2 a sulfur acceptor  (intracellular)
   Genes: lipA

2. octanoyl-[acp]:protein N6-octanoyltransferase, EC 2.3.1.181
   apoprotein + octanoyl-[acyl-carrier protein] <-> Protein N6-(octanoyl)lysine + holo-[acyl-carrier protein]  (intracellular)
   Genes: lipB

3. lipoyl-[acp]:protein N6-lipoyltransferase, EC 2.3.1.181
   holo-[acyl-carrier protein] + a [lipoyl-carrier protein] N6-lipoyl-L-lysine <-> Lipoyl-[acp] + apoprotein  (intracellular)
   Genes: lipB

4. octanoyl-[acp]:sulfur sulfurtransferase, EC 2.8.1.8
   2 5'-deoxyadenosine + 2 L-methionine zwitterion + Lipoyl-[acp] <-> 2 S-adenosyl-L-methionine + 2 a sulfur acceptor + octanoyl-[acyl-carrier protein]  (intracellular)
   Genes: lipA

Subsystem: Lipoic acid metabolism